Valine, leucine and isoleucine degradation in an organism or community that the file does not name
Subsystem of AAA027D23 (celawson87/reverseEcology), a genome-scale metabolic model of an organism or community that the file does not name. It holds 4 reactions and 4 genes.
The model file names no subsystems; reactions are grouped by the subsystem or pathway that their identifiers have in BiGG, VMH, KEGG or MetaCyc, so a group may be only a fragment of its pathway.

- H2O + Methacrylyl-CoA ⇌ (S)-3-Hydroxyisobutyryl-CoA in the cytosol. (S)-3-Hydroxyisobutyryl-CoA hydro-lyase (EC 4.2.1.17), encoded by AAA027D23_CDS_1531.
- L-methylmalonyl-CoA ⇌ Succinyl-CoA in the cytosol. 2 Methyl 3 oxopropanoyl CoA CoA carbonylmutase (EC 5.4.99.2), encoded by AAA027D23_CDS_1598.
- L-Alanine + 3-Oxo-2-methylpropanoate ⇌ Pyruvate + L-3-Amino-isobutyrate in the cytosol. L-Alanine:3-oxopropanoate aminotransferase (EC 2.6.1.18), encoded by AAA027D23_CDS_1332 or AAA027D23_CDS_1996.
- 2-methyl-3-hydroxy-butyryl-CoA ⇌ H2O + Tiglyl-CoA in the cytosol. (2S,3S)-3-Hydroxy-2-methylbutanoyl-CoA hydro-liase (EC 4.2.1.17), encoded by AAA027D23_CDS_1531.